One subsystem of lane121s003972_shovill (franciscozorrilla/soil_auxo), a genome-scale metabolic model of an organism or community that the file does not name: 8 reactions and 10 genes.
The model file names no subsystems; reactions are grouped by the subsystem or pathway that their identifiers have in BiGG, VMH, KEGG or MetaCyc, so a group may be only a fragment of its pathway.

- Trans-2-Methylbut-2-enoyl-CoA + H2O => (S)-3-Hydroxy-2-methylbutyryl-CoA in the cytosol. 2 Methylprop 2 enoyl CoA  2 Methylbut 2 enoyl CoA (EC 4.2.1.17), encoded by contig00002_862 or contig00007_12.
- (S)-3-Hydroxy-2-methylbutyryl-CoA + NAD+ <=> 2-Methyl-3-acetoacetyl-CoA + H+ + NADH in the cytosol. 3 hydroxyacyl CoA dehydrogenase  2 Methylacetoacetyl CoA (EC 1.1.1.178, 1.1.1.35), encoded by contig00001_189.
- 2-Methyl-3-acetoacetyl-CoA + CoA => Acetyl-CoA + Propanoyl-CoA in the cytosol. 2-Methylacetyl-CoA thiolase (EC 2.3.1.16, 2.3.1.9), encoded by contig00001_188.
- 3-Methylbut-2-enoyl-CoA + ATP + Bicarbonate => 3-Methylglutaconyl-CoA + ADP + H+ + Phosphate in the cytosol. Methylcrotonoyl-CoA carboxylase (EC 6.4.1.4), encoded by contig00007_9.
- 3-Methylglutaconyl-CoA + H2O <=> Hydroxymethylglutaryl CoA in the cytosol. Methylglutaconyl-CoA hydratase (EC 4.2.1.18), encoded by contig00003_35.
- 4-Methyl-2-oxopentanoate + CoA + NAD+ <=> CO2 + Isovaleryl-CoA + NADH in the cytosol. 2-oxoisovalerate dehydrogenase (acylating; 4-methyl-2-oxopentaoate) (EC 1.2.1.25), encoded by contig00002_397 and contig00002_398 and contig00002_399 and contig00002_400.
- 3-Methyl-2-oxobutanoate + CoA + NAD+ => CO2 + Isobutyryl-CoA + NADH in the cytosol. 2-oxoisovalerate dehydrogenase (acylating; 3-methyl-2-oxobutanoate) (EC 1.2.1.25), encoded by contig00002_397 and contig00002_398 and contig00002_399 and contig00002_400.
- (S)-3-Methyl-2-oxopentanoate + CoA + NAD+ => 2-Methylbutanoyl-CoA + CO2 + NADH in the cytosol. 2-oxoisovalerate dehydrogenase (acylating; 3-methyl-2-oxopentanoate) (EC 1.2.1.25), encoded by contig00002_397 and contig00002_398 and contig00002_399 and contig00002_400.

Genes: contig00002_862, contig00007_12, contig00001_189, contig00001_188, contig00007_9, contig00003_35, contig00002_397, contig00002_398, contig00002_399, contig00002_400

Subsystem: Valine, leucine and isoleucine degradation